One subsystem of SRR9275155.asm1 (Gibbons-Lab/2021_microbiome_course_data), a genome-scale metabolic model of an organism or community that the file does not name: 34 reactions and 24 genes.
The model file names no subsystems; reactions are grouped by the subsystem or pathway that their identifiers have in BiGG, VMH, KEGG or MetaCyc, so a group may be only a fragment of its pathway.

- (S)-2-Acetolactate => 2-Oxo-3-hydroxyisovalerate in the cytosol. 2-Acetolactate methylmutase, encoded by k141_74_3.
- (R)-2,3-Dihydroxy-3-methylbutanoate + NADP+ <=> 2-Oxo-3-hydroxyisovalerate + H+ + NADPH in the cytosol. (R)-2,3-Dihydroxy-3-methylbutanoate:NADP+ oxidoreductase, encoded by k141_74_3.
- 2 methylbutyraldehyde + H2O + NAD+ <=> 2 methyl butanoic acid + 2 H+ + NADH in the cytosol. 2 methylbutanal dehydrogenase acid forming, no gene assigned.
- (S)-2-Acetolactate + Thiamine diphosphate <=> Hydroxy ethyl Thiamin diphosphate + Pyruvate in the cytosol. Acetolactate synthase (EC 2.2.1.6), encoded by k141_74_6.
- O-Acetyl-L-serine + Reduced thioredoxin + Thiosulfate => Acetate + L-Cysteine + Sulfite + Oxidized thioredoxin + H+ in the cytosol. O3-Acetyl-L-serine acetate-lyase (adding hydrogen sulfide), encoded by k141_50_49.
- 2-Oxoglutarate + L-Cysteine => L-Glutamate + Mercaptopyruvate in the cytosol. Aspartate transaminase, encoded by k141_31_5.
- L-Alanine + H2O + NAD+ => H+ + NADH + Ammonium + Pyruvate in the cytosol. L-alanine dehydrogenase (EC 1.4.1.1), encoded by k141_153_43.
- 4-Phospho-L-aspartate + NADPH + H+ <=> L-Aspartate 4-semialdehyde + NADP+ + Phosphate in the cytosol. Aspartate-semialdehyde dehydrogenase, encoded by k141_152_51.
- L-Aspartate 4-semialdehyde + H+ + NADPH + Putrescine => Carboxyspermidine + H2O + NADP+ in the cytosol. Carboxyspermidine dehydrogenase (EC 1.5.1.43), encoded by k141_123_30.
- Carboxyspermidine + H+ => CO2 + Spermidine in the cytosol. Carboxynorspermidine decarboxylase (EC 4.1.1.96), encoded by k141_114_15.
- 2 ATP + L-Glutamine + H2O + Bicarbonate => 2 ADP + Carbamoyl phosphate + L-Glutamate + 2 H+ + Phosphate in the cytosol. Carbamoyl-phosphate synthase (glutamine-hydrolysing), encoded by k141_38_2 and k141_38_3.
- 5-O-(1-Carboxyvinyl)-3-phosphoshikimate => Chorismate + Phosphate in the cytosol. Chorismate synthase, encoded by k141_74_25.
- O-Acetyl-L-serine + L-Homocysteine => Acetate + L-Cystathionine + H+ in the cytosol. Cystathionine gamma-lyase, encoded by k141_139_38.
- Acetyl-CoA + 2-Oxoglutarate + H2O + 2 H+ => CoA + 2 Hydroxybutane 1 2 4 tricarboxylate C7H7O7 in the cytosol. Homocitrate synthase, encoded by k141_137_1 or k141_137_4.
- 3-Carboxy-2-hydroxy-4-methylpentanoate + NAD+ => (2S)-2-isopropyl-3-oxosuccinate + H+ + NADH in the cytosol. 3-isopropylmalate dehydrogenase, encoded by k141_137_5.
- (2S)-2-isopropyl-3-oxosuccinate + H+ => 4-Methyl-2-oxopentanoate + CO2 in the cytosol. (2S)-2-isopropyl-3-oxosuccinate decarboxylation (spontaneous), no gene assigned.
- L-Arogenate + Oxaloacetate <=> L-Aspartate + Prephenate + H+ in the cytosol. L-Aspartate 2-oxoglutarate aminotransferase, encoded by k141_146_13.
- L-Aspartate + ATP + L-Citrulline => AMP + N(omega)-(L-Arginino)succinate + Diphosphate + H+ in the cytosol. Argininosuccinate synthase, reversible, encoded by k141_49_22.
- LL-2,6-Diaminoheptanedioate + 2-Oxoglutarate => L-Glutamate + H2O + H+ + 2,3,4,5-Tetrahydrodipicolinate in the cytosol. LL-diaminopimelate aminotransferase (EC 2.6.1.83), encoded by k141_38_10.
- L-Histidinol + NAD+ => H+ + L-Histidinal + NADH in the cytosol. L-Histidinol NAD oxidoreductase, encoded by k141_123_10.
- H2O + L-Histidinal + NAD+ => 2 H+ + L-Histidine + NADH in the cytosol. L-Histidinal NAD oxidoreductase, encoded by k141_123_10.
- H2O + 1-(5-Phosphoribosyl)-ATP => Diphosphate + 1-(5-Phosphoribosyl)-AMP + H+ in the cytosol. Phosphoribosyl-ATP pyrophosphatase, encoded by k141_103_10.
- NADP+ + L-Proline => 1-Pyrroline-5-carboxylate + 2 H+ + NADPH in the cytosol. Proline oxidase (L-proline, NADP) (EC 1.5.1.2), encoded by k141_129_31.
- 2-Methylbutanoyl-CoA + Phosphate => 2 methylbutanoyl p + CoA in the cytosol. 2 oxobutanoyl coa phosphotransacetylation, encoded by k141_171_137.
- 2 methylbutanoyl p + ADP => 2 methyl butanoic acid + ATP in the cytosol. 2 methylbutanoyl p acyl kinase, encoded by k141_171_138.
- Isovaleryl-CoA + Phosphate => CoA + Isovaleryl phosphate in the cytosol. Isovaleryl coa phosphotransacetylation, encoded by k141_171_137.
- ADP + Isovaleryl phosphate => 3 methylbutanoic acid + ATP in the cytosol. Isovaleryl p acyl kinase, encoded by k141_171_138.
- Isobutyryl-CoA + Phosphate => CoA + Isobutyryl phosphate in the cytosol. Isobutyryl phosphotransacetylase, encoded by k141_171_137.
- ADP + Isobutyryl phosphate => 2 methylpropanoic acid + ATP in the cytosol. Isobutyryl p acyl kinase, encoded by k141_171_138.
- 2 methylpropanoic acid [cytosol] + H+ [cytosol] <=> 2 methylpropanoic acid [extracellular space] + H+ [extracellular space]. 2 methylpropanoic acid transport H symport, no gene assigned.
- H2O + L-Threonine O-3-phosphate <=> Phosphate + L-Threonine in the cytosol. Phospho-threonine phosphatase, no gene assigned.
- L-Glutamate 5-semialdehyde + H2O + NAD+ => L-Glutamate + 2 H+ + NADH in the cytosol. PUTA3 (EC 1.2.1.88, 1.5.1.12), encoded by k141_129_31.
- ATP + Shikimate => ADP + Shikimate 5-phosphate + H+ in the cytosol. Shikimate kinase, encoded by k141_16_55.
- L-Homoserine + O-Phospho-L-serine => O-Phospho-L-homoserine + L-Serine in the cytosol. Phosphoserine:homoserine phosphotransferase, no gene assigned.

Subsystem: Amino Acid Metabolism